Reactions with no subsystem in an organism or community that the file does not name (part 2 of 13)
Subsystem of diel_rice_poolman_model (LucianaMartins26/DielModels), a genome-scale metabolic model of an organism or community that the file does not name. It holds 3470 reactions.

265. RXN-821 (reac_1249_Day)
   PRO Day + FAD Day ⇌ FADH2 Day + l-delta(1)-pyrroline_5-carboxylate Day  (defaultCompartment Day)

266. PYRROLINECARBDEHYDROG-RXN (reac_739_Day)
   2 WATER Day + l-delta(1)-pyrroline_5-carboxylate Day + NAD Day ⇌ NADH Day + GLT Day  (defaultCompartment Day)

267. CYSTEINE-AMINOTRANSFERASE-RXN (reac_323_Day)
   CYS Day + 2-KETOGLUTARATE Day ⇌ 3-MERCAPTO-PYRUVATE Day + GLT Day  (defaultCompartment Day)

268. FGAMSYN-RXN (reac_400_Day)
   GLN Day + 5-P-RIBOSYL-N-FORMYLGLYCINEAMIDE Day + WATER Day + ATP Day ⇌ ADP Day + 5-PHOSPHORIBOSYL-N-FORMYLGLYCINEAMIDINE Day + Pi Day + GLT Day  (defaultCompartment Day)

269. GABATRANSAM-RXN (reac_418_Day)
   4-AMINO-BUTYRATE Day + 2-KETOGLUTARATE Day ⇌ GLT Day + SUCC-S-ALD Day  (defaultCompartment Day)

270. GLT_tx (GLT_tx_Day)
   x_GLT Day ⇌ GLT Day  (defaultCompartment Day)

271. GLUTAMATE-N-ACETYLTRANSFERASE-RXN (reac_458_Day)
   GLT Day + N-ALPHA-ACETYLORNITHINE Day ⇌ ACETYL-GLU Day + L-ORNITHINE Day  (defaultCompartment Day)

272. ACETYLORNDEACET-RXN (reac_194_Day)
   WATER Day + N-ALPHA-ACETYLORNITHINE Day ⇌ L-ORNITHINE Day + ACET Day  (defaultCompartment Day)

273. ACETYLHOMOSER-CYS-RXN (reac_193_Day)
   HS Day + CPD-667 Day ⇌ HOMO-CYS Day + ACET Day  (defaultCompartment Day)

274. ACSERLY-RXN (reac_196_Day)
   HS Day + ACETYLSERINE Day ⇌ CYS Day + ACET Day  (defaultCompartment Day)

275. CITLY-RXN (reac_306_Day)
   CIT Day ⇌ OXALACETIC_ACID Day + ACET Day  (defaultCompartment Day)

276. CYSSYNMULTI-RXN (reac_319_Day)
   SER Day + HS Day + ACETYL-COA Day ⇌ CYS Day + CO-A Day + ACET Day  (defaultCompartment Day)

277. PROPIONATE-COA-TRANSFERASE-RXN (reac_724_Day)
   PROPIONATE Day + ACETYL-COA Day ⇌ PROPIONYL-COA Day + ACET Day  (defaultCompartment Day)

278. PYRUVOXID-RXN (reac_746_Day)
   UBIQUINONE-8 Day + PYRUVATE Day + WATER Day ⇌ CARBON-DIOXIDE Day + UBIQUINOL-8 Day + ACET Day  (defaultCompartment Day)

279. R11-RXN (reac_752_Day)
   BUTYRYL-COA Day + ACET Day ⇌ BUTYRIC_ACID Day + ACETYL-COA Day  (defaultCompartment Day)

280. BUTYRATE-KINASE-RXN (reac_282_Day)
   BUTYRIC_ACID Day + ATP Day ⇌ BUTYRYL-P Day + ADP Day  (defaultCompartment Day)

281. PHOSPHATE-BUTYRYLTRANSFERASE-RXN (reac_700_Day)
   BUTYRYL-COA Day + Pi Day ⇌ CO-A Day + BUTYRYL-P Day  (defaultCompartment Day)

282. 2.3.1.162-RXN (reac_82_Day)
   TAXA-42011-DIEN-5A-OL Day + ACETYL-COA Day ⇌ CO-A Day + TAXA-42011-DIEN-5-ALPHA-YL-ACETATE Day  (defaultCompartment Day)

283. 2.3.1.167-RXN (reac_83_Day)
   10-DEACETYLBACCATIN-III Day + ACETYL-COA Day ⇌ CO-A Day + BACCATIN-III Day  (defaultCompartment Day)

284. 3-HYDROXYISOBUTYRYL-COA-HYDROLASE-RXN (reac_136_Day)
   WATER Day + 3-HYDROXY-ISOBUTYRYL-COA Day ⇌ CO-A Day + 3-HYDROXY-ISOBUTYRATE Day  (defaultCompartment Day)

285. 7KAPSYN-RXN (reac_180_Day)
   CPD-558 Day + L-ALPHA-ALANINE Day ⇌ CO-A Day + 8-AMINO-7-OXONONANOATE Day + CARBON-DIOXIDE Day  (defaultCompartment Day)

286. DAPASYN-RXN (reac_340_Day)
   S-ADENOSYLMETHIONINE Day + 8-AMINO-7-OXONONANOATE Day ⇌ S-ADENOSYL-4-METHYLTHIO-2-OXOBUTANOATE Day + DIAMINONONANOATE Day  (defaultCompartment Day)

287. DETHIOBIOTIN-SYN-RXN (reac_349_Day)
   CARBON-DIOXIDE Day + ATP Day + DIAMINONONANOATE Day ⇌ ADP Day + DETHIOBIOTIN Day + Pi Day  (defaultCompartment Day)

288. RXN-5984 (reac_1067_Day)
   DETHIOBIOTIN Day + SDonor Day ⇌ CPD-5662 Day  (defaultCompartment Day)

289. 3.6.5.1-RXN (reac_152_Day)
   WATER Day + GTP Day ⇌ Pi Day + GDP Day  (defaultCompartment Day)

290. 3.6.5.4-RXN (reac_153_Day)
   WATER Day + GTP Day ⇌ Pi Day + GDP Day  (defaultCompartment Day)

291. 5-FORMYL-THF-CYCLO-LIGASE-RXN (reac_169_Day)
   5-FORMYL-THF Day + ATP Day ⇌ Pi Day + ADP Day + 5,10-methenyl-thf Day  (defaultCompartment Day)

292. ACETYL-COA-CARBOXYLTRANSFER-RXN (reac_191_Day)
   ATP Day + HCO3 Day + PROTON Day + ACETYL-COA Day ⇌ MALONYL-COA Day + ADP Day + Pi Day  (defaultCompartment Day)

293. ADENOSINETRIPHOSPHATASE-RXN (reac_203_Day)
   WATER Day + ATP Day ⇌ Pi Day + ADP Day  (defaultCompartment Day)

294. ADENYLOSUCCINATE-SYNTHASE-RXN (reac_210_Day)
   L-ASPARTATE Day + GTP Day + IMP Day ⇌ GDP Day + Pi Day + ADENYLOSUCC Day  (defaultCompartment Day)

295. AMPSYN-RXN (reac_241_Day)
   ADENYLOSUCC Day ⇌ AMP Day + FUM Day  (defaultCompartment Day)

296. ARGSUCCINLYA-RXN (reac_253_Day)
   L-ARGININO-SUCCINATE Day ⇌ FUM Day + ARG Day  (defaultCompartment Day)

297. ARGDECARBOX-RXN (reac_248_Day)
   ARG Day ⇌ AGMATHINE Day + CARBON-DIOXIDE Day  (defaultCompartment Day)

298. AGMATIN-RXN (reac_214_Day)
   WATER Day + AGMATHINE Day ⇌ PUTRESCINE Day + UREA Day  (defaultCompartment Day)

299. ORNDECARBOX-RXN (reac_671_Day)
   L-ORNITHINE Day ⇌ PUTRESCINE Day + CARBON-DIOXIDE Day  (defaultCompartment Day)

300. SPERMIDINESYN-RXN (reac_1565_Day)
   PUTRESCINE Day + S-ADENOSYLMETHIONINAMINE Day ⇌ SPERMIDINE Day + 5-METHYLTHIOADENOSINE Day  (defaultCompartment Day)

301. SPERMINE-SYNTHASE-RXN (reac_1566_Day)
   SPERMIDINE Day + S-ADENOSYLMETHIONINAMINE Day ⇌ SPERMINE Day + 5-METHYLTHIOADENOSINE Day  (defaultCompartment Day)

302. RXN-6421 (reac_1088_Day)
   SPERMINE Day + WATER Day + OXYGEN-MOLECULE Day ⇌ CPD-313 Day + CPD-6121 Day + HYDROGEN-PEROXIDE Day  (defaultCompartment Day)

303. DIHYDROOROTOX-RXN (reac_363_Day)
   OXYGEN-MOLECULE Day + DI-H-OROTATE Day ⇌ OROTATE Day + HYDROGEN-PEROXIDE Day  (defaultCompartment Day)

304. OROPRIBTRANS-RXN (reac_676_Day)
   PPI Day + OROTIDINE-5-PHOSPHATE Day ⇌ OROTATE Day + PRPP Day  (defaultCompartment Day)

305. HYPOXANPRIBOSYLTRAN-RXN (reac_547_Day)
   IMP Day + PPI Day ⇌ PRPP Day + HYPOXANTHINE Day  (defaultCompartment Day)

306. DEOXYINOPHOSPHOR-RXN (reac_346_Day)
   DEOXYINOSINE Day + Pi Day ⇌ DEOXY-RIBOSE-1P Day + HYPOXANTHINE Day  (defaultCompartment Day)

307. HYPXPRIBOSYLTRAN-RXN (reac_548_Day)
   PRPP Day + HYPOXANTHINE Day ⇌ IMP Day + PPI Day  (defaultCompartment Day)

308. IMP-DEHYDROG-RXN (reac_554_Day)
   WATER Day + IMP Day + NAD Day ⇌ XANTHOSINE-5-PHOSPHATE Day + NADH Day  (defaultCompartment Day)

309. BENZYL-ALC-DEHYDROGENASE-RXN (reac_273_Day)
   BENZYL-ALCOHOL Day + NAD Day ⇌ NADH Day + BENZALDEHYDE Day  (defaultCompartment Day)

310. MANDELONITRILE-LYASE-RXN (reac_609_Day)
   MANDELONITRILE Day ⇌ HCN Day + BENZALDEHYDE Day  (defaultCompartment Day)

311. RXN-8088 (reac_1242_Day)
   WATER Day + OXYGEN-MOLECULE Day + BENZALDEHYDE Day ⇌ HYDROGEN-PEROXIDE Day + BENZOATE Day  (defaultCompartment Day)

312. GLUTATHIONE-PEROXIDASE-RXN (reac_466_Day)
   2 GLUTATHIONE Day + HYDROGEN-PEROXIDE Day ⇌ 2 WATER Day + OXIDIZED-GLUTATHIONE Day  (defaultCompartment Day)

313. 3-HYDROXY-KYNURENINASE-RXN (reac_131_Day)
   WATER Day + 3-HYDROXY-L-KYNURENINE Day ⇌ 3-HYDROXY-ANTHRANILATE Day + L-ALPHA-ALANINE Day  (defaultCompartment Day)

314. 2.6.1.58-RXN (reac_106_Day)
   PYRUVATE Day + PHE Day ⇌ PHENYL-PYRUVATE Day + L-ALPHA-ALANINE Day  (defaultCompartment Day)

315. ALANINE--GLYOXYLATE-AMINOTRANSFERASE-RXN (reac_222_Day)
   L-ALPHA-ALANINE Day + GLYOX Day ⇌ GLY Day + PYRUVATE Day  (defaultCompartment Day)

316. AKBLIG-RXN (reac_220_Day)
   GLY Day + ACETYL-COA Day ⇌ CO-A Day + AMINO-OXOBUT Day  (defaultCompartment Day)

317. THREODEHYD-RXN (reac_1600_Day)
   THR Day + NAD Day ⇌ AMINO-OXOBUT Day + NADH Day  (defaultCompartment Day)

318. BENZYL-ALCOHOL-DEHYDROGENASE-RXN (reac_274_Day)
   3-OH-BENZYL-ALCOHOL Day + NAD Day ⇌ 3-OH-BENZALDEHYDE Day + NADH Day  (defaultCompartment Day)

319. BHBDCLOS-RXN (reac_277_Day)
   ACETOACETYL-COA Day + NADH Day ⇌ CPD-650 Day + NAD Day  (defaultCompartment Day)

320. DHBDEHYD-RXN (reac_351_Day)
   DIHYDRO-DIOH-BENZOATE Day + NAD Day ⇌ NADH Day + 2-3-DIHYDROXYBENZOATE Day  (defaultCompartment Day)

321. DIHYDLIPOXN-RXN (reac_356_Day)
   NAD Day + DIHYDROLIPOAMIDE Day ⇌ LIPOAMIDE Day + NADH Day  (defaultCompartment Day)

322. DIHYDROPICRED-RXN-(NAD) (reac_364_Day)
   DELTA{1}-PIPERIDEINE-2-6-DICARBOXYLATE Day + NAD Day ⇌ 2,3-dihydrodipicolinate Day + NADH Day + PROTON Day  (defaultCompartment Day)

323. DLACTDEHYDROGNAD-RXN (reac_372_Day)
   D-LACTATE Day + NAD Day ⇌ NADH Day + PYRUVATE Day  (defaultCompartment Day)

324. ERYTH4PDEHYDROG-RXN (reac_388_Day)
   NAD Day + ERYTHROSE-4P Day + WATER Day ⇌ ERYTHRONATE-4P Day + NADH Day + 2 PROTON Day  (defaultCompartment Day)

325. ERYTHRON4PDEHYDROG-RXN (reac_389_Day)
   ERYTHRONATE-4P Day + NAD Day ⇌ NADH Day + 3OH-4P-OH-ALPHA-KETOBUTYRATE Day + PROTON Day  (defaultCompartment Day)

326. FERRIC-CHELATE-REDUCTASE-RXN (reac_399_Day)
   2 FE+2 Day + NAD Day ⇌ NADH Day + 2 FE+3 Day  (defaultCompartment Day)

327. GDP-4-DEHYDRO-D-RHAMNOSE-REDUCTASE-RXN-(NAD) (reac_428_Day)
   CPD-353 Day + NAD Day ⇌ NADH Day + PROTON Day + GDP-4-DEHYDRO-6-DEOXY-D-MANNOSE Day  (defaultCompartment Day)

328. GLUCONATE-5-DEHYDROGENASE-RXN-(NAD) (reac_444_Day)
   NAD Day + GLUCONATE Day ⇌ 5-DEHYDROGLUCONATE Day + NADH Day  (defaultCompartment Day)

329. GLUCOSE-1-DEHYDROGENASE-RXN-(NAD) (reac_450_Day)
   GLC Day + NAD Day ⇌ NADH Day + GLC-D-LACTONE Day  (defaultCompartment Day)

330. GLUTAMATE-SYNTHASE-(NADH)-RXN (reac_460_Day)
   2 GLT Day + NAD Day ⇌ 2-KETOGLUTARATE Day + NADH Day + GLN Day  (defaultCompartment Day)

331. GLN_tx (GLN_tx_Day)
   x_GLN Day ⇌ GLN Day  (defaultCompartment Day)

332. GLUTAMATE-SYNTHASE-(FERREDOXIN)-RXN (reac_459_Day)
   2 Oxidized-ferredoxins Day + 2 GLT Day ⇌ 2-KETOGLUTARATE Day + GLN Day + 2 Reduced-ferredoxins Day  (defaultCompartment Day)

333. GLUTAMATESYN-RXN (reac_461_Day)
   NADPH Day + 2-KETOGLUTARATE Day + GLN Day ⇌ NADP Day + 2 GLT Day  (defaultCompartment Day)

334. GLUTAMIDOTRANS-RXN (reac_462_Day)
   GLN Day + PHOSPHORIBULOSYL-FORMIMINO-AICAR-P Day ⇌ D-ERYTHRO-IMIDAZOLE-GLYCEROL-P Day + GLT Day + AICAR Day  (defaultCompartment Day)

335. GLUTCYSLIG-RXN (reac_469_Day)
   CYS Day + ATP Day + GLT Day ⇌ ADP Day + L-GAMMA-GLUTAMYLCYSTEINE Day + Pi Day  (defaultCompartment Day)

336. AIRS-RXN (reac_219_Day)
   ATP Day + 5-PHOSPHORIBOSYL-N-FORMYLGLYCINEAMIDINE Day ⇌ 5-PHOSPHORIBOSYL-5-AMINOIMIDAZOLE Day + Pi Day + ADP Day  (defaultCompartment Day)

337. APYRASE-RXN (reac_247_Day)
   2 WATER Day + ATP Day ⇌ AMP Day + 2 Pi Day  (defaultCompartment Day)

338. ASPARTATE-SEMIALDEHYDE-DEHYDROGENASE-RXN (reac_264_Day)
   NADP Day + Pi Day + L-ASPARTATE-SEMIALDEHYDE Day ⇌ NADPH Day + L-BETA-ASPARTYL-P Day  (defaultCompartment Day)

339. 3-HYDROXYBENZOATE-4-MONOOXYGENASE-RXN (reac_132_Day)
   3-HYDROXYBENZOATE Day + NADPH Day + OXYGEN-MOLECULE Day ⇌ WATER Day + NADP Day + 3,4-DIHYDROXYBENZOATE Day  (defaultCompartment Day)

340. 3-HYDROXYBUTYRYL-COA-DEHYDROGENASE-RXN (reac_134_Day)
   NADP Day + S-3-HYDROXYBUTANOYL-COA Day ⇌ NADPH Day + 3-ACETOACETYL-COA Day  (defaultCompartment Day)

341. 3-OH-BENZALDEHYDE-DEHYDROG-NADP+-RXN (reac_140_Day)
   WATER Day + 3-OH-BENZALDEHYDE Day + NADP Day ⇌ NADPH Day + 3-HYDROXYBENZOATE Day  (defaultCompartment Day)

342. 6PGLUCONDEHYDROG-RXN-(NADP) (reac_178_Day)
   NADP Day + CPD-2961 Day ⇌ NADPH Day + RIBULOSE-5P Day + CARBON-DIOXIDE Day  (defaultCompartment Day)

343. ACETOLACTREDUCTOISOM-RXN (reac_185_Day)
   NADPH Day + PROTON Day + 2-ACETO-LACTATE Day ⇌ DIOH-ISOVALERATE Day + NADP Day  (defaultCompartment Day)

344. ACETOOHBUTREDUCTOISOM-RXN (reac_188_Day)
   NADPH Day + 2-ACETO-2-HYDROXY-BUTYRATE Day ⇌ NADP Day + 1-KETO-2-METHYLVALERATE Day  (defaultCompartment Day)

345. CARVEOL-DEHYDROGENASE-RXN (reac_291_Day)
   NADP Day + CPD-260 Day ⇌ NADPH Day + CPD-1089 Day + PROTON Day  (defaultCompartment Day)

346. CINNAMOYL-COA-REDUCTASE-RXN (reac_304_Day)
   CO-A Day + NADP Day + CINNAMALDEHYDE Day ⇌ NADPH Day + CINNAMOYL-COA Day  (defaultCompartment Day)

347. CINNAMYL-ALCOHOL-DEHYDROGENASE-RXN (reac_305_Day)
   CINNAMYL-ALC Day + NADP Day ⇌ NADPH Day + CINNAMALDEHYDE Day  (defaultCompartment Day)

348. RXN-8089 (reac_1243_Day)
   WATER Day + OXYGEN-MOLECULE Day + CINNAMALDEHYDE Day ⇌ CPD-674 Day + HYDROGEN-PEROXIDE Day  (defaultCompartment Day)

349. INDOLE-3-ACETALDEHYDE-OXIDASE-RXN (reac_556_Day)
   2 WATER Day + 2 INDOLE_ACETALDEHYDE Day + OXYGEN-MOLECULE Day ⇌ HYDROGEN-PEROXIDE Day + 2 INDOLE_ACETATE_AUXIN Day  (defaultCompartment Day)

350. 2.4.1.121-RXN (reac_88_Day)
   UDP-GLUCOSE Day + INDOLE_ACETATE_AUXIN Day ⇌ CPD-1102 Day + UDP Day  (defaultCompartment Day)

351. 1,4-BETA-D-XYLAN-SYNTHASE-RXN (reac_5_Day)
   UDP-D-XYLOSE Day ⇌ UDP Day + 14-BETA-D-XYLANN Day  (defaultCompartment Day)

352. 2.4.1.114-RXN (reac_86_Day)
   UDP-GLUCOSE Day + 2-COUMARATE Day ⇌ UDP Day + CPD-459 Day  (defaultCompartment Day)

353. 2.4.1.117-RXN (reac_87_Day)
   UDP-GLUCOSE Day + DOLICHOLP Day ⇌ UDP Day + CPD-166 Day  (defaultCompartment Day)

354. 2.4.1.123-RXN (reac_89_Day)
   UDP-GALACTOSE Day + MYO-INOSITOL Day ⇌ UDP Day + CPD-458 Day  (defaultCompartment Day)

355. 2.4.1.141-RXN (reac_90_Day)
   CPD-190 Day + UDP-N-ACETYL-D-GLUCOSAMINE Day ⇌ UDP Day + NN-DIACETYLCHITOBIOSYLDIPHOSPHODOLICHO Day  (defaultCompartment Day)

356. 2.4.1.156-RXN (reac_92_Day)
   UDP-GALACTOSE Day + CPD-165 Day ⇌ 5-O-INDOL-3-YLACETYL-MYO-ETCETERA Day + UDP Day  (defaultCompartment Day)

357. 2.4.1.218-RXN (reac_94_Day)
   UDP-GLUCOSE Day + HYDROQUINONE Day ⇌ UDP Day + HYDROQUINONE-O-BETA-D-GLUCOPYRANOSIDE Day  (defaultCompartment Day)

358. 2.4.2.34-RXN (reac_98_Day)
   CPD-165 Day + UDP-L-ARABINOSE Day ⇌ UDP Day + INDOL-YLACETYL-MYO-INOSITOL-ARABINOSIDE Day  (defaultCompartment Day)

359. 2.4.2.38-RXN (reac_99_Day)
   N4-N-ACETYL-BETA-D-GLUCOSAMINYL-12 Day + UDP-D-XYLOSE Day ⇌ N4-N-ACETYL-BETA-D-GLUCOSAMINYL-X Day + UDP Day  (defaultCompartment Day)

360. CELLULOSE-SYNTHASE-(UDP-FORMING)-RXN (reac_296_Day)
   UDP-GLUCOSE Day ⇌ UDP Day + 1-4-beta-D-Glucan Day  (defaultCompartment Day)

361. LIPIDADISACCHARIDESYNTH-RXN (reac_594_Day)
   BISOHMYR-GLUCOSAMINYL-1P Day + OH-MYRISTOYL Day ⇌ UDP Day + BISOHMYR-GLC Day  (defaultCompartment Day)

362. PELUDP-RXN (reac_685_Day)
   UDP-GLUCOSE Day + PELARGONIDIN-CMPD Day ⇌ UDP Day + PELARGONIDIN-3-GLUCOSIDE-CMPD Day  (defaultCompartment Day)

363. RXN-4721 (reac_972_Day)
   UDP-GLUCOSE Day + CPD-4210 Day ⇌ UDP Day + CPD-4612 Day  (defaultCompartment Day)

364. RXN-4722 (reac_973_Day)
   UDP-GLUCOSE Day + CPD-4210 Day ⇌ UDP Day + CPD-4613 Day  (defaultCompartment Day)

365. RXN-4723 (reac_974_Day)
   UDP-GLUCOSE Day + CPD-4210 Day ⇌ UDP Day + CPD-4614 Day  (defaultCompartment Day)

366. RXN-4724 (reac_975_Day)
   UDP-GLUCOSE Day + CPD-332 Day ⇌ CPD-4615 Day + UDP Day  (defaultCompartment Day)

367. RXN-4725 (reac_976_Day)
   UDP-GLUCOSE Day + CPD-332 Day ⇌ UDP Day + CPD-4616 Day  (defaultCompartment Day)

368. RXN-4726 (reac_977_Day)
   UDP-GLUCOSE Day + CPD-332 Day ⇌ UDP Day + CPD-4617 Day  (defaultCompartment Day)

369. RXN-4727 (reac_978_Day)
   UDP-GLUCOSE Day + CPD-4209 Day ⇌ CPD-4602 Day + UDP Day  (defaultCompartment Day)

370. RXN-4728 (reac_979_Day)
   UDP-GLUCOSE Day + CPD-4209 Day ⇌ UDP Day + CPD-4603 Day  (defaultCompartment Day)

371. RXN-4729 (reac_980_Day)
   UDP-GLUCOSE Day + CPD-4604 Day ⇌ UDP Day + CPD-4607 Day  (defaultCompartment Day)

372. RXN-4730 (reac_981_Day)
   UDP-GLUCOSE Day + CPD-4604 Day ⇌ UDP Day + CPD-4608 Day  (defaultCompartment Day)

373. RXN-4731 (reac_982_Day)
   UDP-GLUCOSE Day + CPD-4609 Day ⇌ UDP Day + CPD-4610 Day  (defaultCompartment Day)

374. RXN-4732 (reac_983_Day)
   UDP-GLUCOSE Day + CPD-4609 Day ⇌ UDP Day + CPD-4611 Day  (defaultCompartment Day)

375. RXN-4733 (reac_984_Day)
   UDP-GLUCOSE Day + CPD-4441 Day ⇌ UDP Day + CPD-4618 Day  (defaultCompartment Day)

376. RXN-4734 (reac_985_Day)
   UDP-GLUCOSE Day + CPD-4441 Day ⇌ UDP Day + CPD-4619 Day  (defaultCompartment Day)

377. RXN-4735 (reac_986_Day)
   UDP-GLUCOSE Day + CPD-4441 Day ⇌ UDP Day + CPD-4620 Day  (defaultCompartment Day)

378. RXN-4736 (reac_987_Day)
   UDP-GLUCOSE Day + CPD-4614 Day ⇌ UDP Day + CPD-4622 Day  (defaultCompartment Day)

379. RXN-4737 (reac_988_Day)
   UDP-GLUCOSE Day + CPD-4616 Day ⇌ UDP Day + CPD-4621 Day  (defaultCompartment Day)

380. RXN-6142 (reac_1075_Day)
   UDP-GLUCOSE Day + P-AMINO-BENZOATE Day ⇌ UDP Day + CPD-5804 Day  (defaultCompartment Day)

381. RXN-7022 (reac_1107_Day)
   UDP-GLUCOSE Day + CPD-6366 Day ⇌ UDP Day + CPD-6562 Day  (defaultCompartment Day)

382. RXN-7815 (reac_1210_Day)
   UDP-GLUCOSE Day + CPD-7090 Day ⇌ CPD-7117 Day + UDP Day  (defaultCompartment Day)

383. RXN-7869 (reac_1216_Day)
   MANNOSYL-ETCETERA-MANNOSYL-R Day + UDP-N-ACETYL-D-GLUCOSAMINE Day ⇌ UDP Day + ACETYL-GLUCOSAMINYL-ETCETERA-MANNOSYL-R Day  (defaultCompartment Day)

384. RXN-7871 (reac_1217_Day)
   DI-N-ACETYL-BETA-D-GLUCOSAMINYL Day + UDP-N-ACETYL-D-GLUCOSAMINE Day ⇌ TRI-N-ACETYL-BETA-D-GLUCOSAMINYL Day + UDP Day  (defaultCompartment Day)

385. RXN-8228 (reac_1250_Day)
   CPD-7117 Day + UDP-GLUCOSE Day ⇌ UDP Day + CPD-7139 Day  (defaultCompartment Day)

386. RXN-8231 (reac_1251_Day)
   UDP-GLUCOSE Day + CPD-7139 Day ⇌ CPD-7966 Day + UDP Day  (defaultCompartment Day)

387. RXN-8234 (reac_1254_Day)
   UDP-GLUCOSE Day + CPD-7960 Day ⇌ UDP Day + CPD-7963 Day  (defaultCompartment Day)

388. RXN-8477 (reac_1337_Day)
   UDP-GLUCOSE Day + CPD-8661 Day ⇌ UDP Day + CPD-8668 Day  (defaultCompartment Day)

389. RXN0-722 (reac_1387_Day)
   UDP Day + GLUTAREDOXIN-1-REDUCED Day ⇌ WATER Day + DUDP Day + GLUTAREDOXIN-1-OXIDIZED Day  (defaultCompartment Day)

390. DUDPKIN-RXN (reac_382_Day)
   ATP Day + DUDP Day ⇌ DUTP Day + ADP Day  (defaultCompartment Day)

391. RXN0-724 (reac_1389_Day)
   UTP Day ⇌ DUTP Day  (defaultCompartment Day)

392. UDPREDUCT-RXN (reac_1645_Day)
   WATER Day + DUDP Day + Ox-Thioredoxin Day ⇌ UDP Day + Red-Thioredoxin Day  (defaultCompartment Day)

393. RXN1F-775 (reac_1426_Day)
   UDP-GLUCOSE Day + CPD-591 Day ⇌ UDP Day + CPD1F-766 Day  (defaultCompartment Day)

394. RXN66-162 (reac_1480_Day)
   UDP-GLUCURONATE Day + CPD-2750 Day ⇌ CPD-2752 Day + UDP Day  (defaultCompartment Day)

395. RXN66-168 (reac_1484_Day)
   UDP-GLUCURONATE Day + CPD-2742 Day ⇌ UDP Day + CPD-2747 Day  (defaultCompartment Day)

396. RXN66-83 (reac_1545_Day)
   UDP-GLUCURONATE Day + NICOTINE Day ⇌ CPD-2744 Day + UDP Day  (defaultCompartment Day)

397. SUCROSE-PHOSPHATE-SYNTHASE-RXN (reac_1582_Day)
   UDP-GLUCOSE Day + FRUCTOSE-6P Day ⇌ UDP Day + SUCROSE-6P Day  (defaultCompartment Day)

398. SUCROSE-SYNTHASE-RXN (reac_1583_Day)
   UDP-GLUCOSE Day + FRU Day ⇌ UDP Day + SUCROSE Day  (defaultCompartment Day)

399. 2.4.1.82-RXN (reac_96_Day)
   CPD-458 Day + SUCROSE Day ⇌ CPD-1099 Day + MYO-INOSITOL Day  (defaultCompartment Day)

400. 2.3.1.72-RXN (reac_84_Day)
   CPD-1102 Day + MYO-INOSITOL Day ⇌ GLC Day + CPD-165 Day  (defaultCompartment Day)

401. ALDOSE-1-EPIMERASE-RXN (reac_227_Day)
   ALPHA-GLUCOSE Day ⇌ GLC Day  (defaultCompartment Day)

402. ALPHAGALACTOSID-RXN (reac_234_Day)
   WATER Day + MELIBIOSE Day ⇌ GALACTOSE Day + GLC Day  (defaultCompartment Day)

403. ALDOSE1EPIM-RXN (reac_228_Day)
   GALACTOSE Day ⇌ ALPHA-D-GALACTOSE Day  (defaultCompartment Day)

404. BETAGALACTOSID-RXN (reac_276_Day)
   WATER Day + LACTOSE Day ⇌ GALACTOSE Day + GLC Day  (defaultCompartment Day)

405. KETOGAL-DEHYDROXY-RXN (reac_574_Day)
   NADP Day + CPD-1242 Day ⇌ NADPH Day + GALACTOSE Day  (defaultCompartment Day)

406. DIHYDROKAEMPFEROL-4-REDUCTASE-RXN (reac_360_Day)
   NADPH Day + DIHYDROKAEMPFEROL-CMPD Day ⇌ NADP Day + LEUCOPELARGONIDIN-CMPD Day  (defaultCompartment Day)

407. DIHYDROPICRED-RXN-(NADP) (reac_365_Day)
   NADP Day + DELTA{1}-PIPERIDEINE-2-6-DICARBOXYLATE Day ⇌ NADPH Day + 2,3-dihydrodipicolinate Day + PROTON Day  (defaultCompartment Day)

408. DTDPDEHYRHAMREDUCT-RXN (reac_377_Day)
   NADP Day + DTDP-RHAMNOSE Day ⇌ NADPH Day + DTDP-DEOH-DEOXY-MANNOSE Day  (defaultCompartment Day)

409. DXPREDISOM-RXN (reac_385_Day)
   NADP Day + 2-C-METHYL-D-ERYTHRITOL-4-PHOSPHATE Day ⇌ NADPH Day + DEOXYXYLULOSE-5P Day  (defaultCompartment Day)

410. FA_Synth (FA_Synth_Day)
   9 ACETYL-COA Day + 16 NADPH Day + 8 ATP Day ⇌ 8 Pi Day + 8 ADP Day + 9 CO-A Day + 16 NADP Day + LINOLEIC_ACID Day  (defaultCompartment Day)

411. LINO_tx (LINO_tx_Day)
   x_LINOLATE Day ⇌ LINOLEIC_ACID Day  (defaultCompartment Day)

412. LIPOXYGENASE-RXN (reac_596_Day)
   OXYGEN-MOLECULE Day + LINOLEIC_ACID Day ⇌ 13-HYDROPEROXYOCTADECA-911-DIENOATE Day  (defaultCompartment Day)

413. HYDROHEX-RXN (reac_540_Day)
   13-HYDROPEROXYOCTADECA-911-DIENOATE Day ⇌ 12-OXO-CIS-9-DODECENOATE Day + HEXANAL Day  (defaultCompartment Day)

414. RXN-1345 (reac_826_Day)
   CPD-725 Day ⇌ CIS-3-HEXENAL Day + 12-OXO-CIS-9-DODECENOATE Day  (defaultCompartment Day)

415. RXN-1349 (reac_830_Day)
   12-OXO-CIS-9-DODECENOATE Day ⇌ 12-OXO-TRANS-10-DODECENOATE Day  (defaultCompartment Day)

416. RXN-1346 (reac_827_Day)
   CIS-3-HEXENAL Day ⇌ TRANS-2-HEXENAL Day  (defaultCompartment Day)

417. RXN-1348 (reac_829_Day)
   TRANS-2-HEXENAL Day ⇌ TRANS-2-HEXENOL Day  (defaultCompartment Day)

418. RXN-1347 (reac_828_Day)
   CIS-3-HEXENAL Day ⇌ CIS-3-HEXENOL Day  (defaultCompartment Day)

419. RXN-8504 (reac_1342_Day)
   13-HYDROPEROXYOCTADECA-911-DIENOATE Day ⇌ WATER Day + CPD-8690 Day  (defaultCompartment Day)

420. 3-SULFINYL-PYRUVATE-SPON-RXN (reac_142_Day)
   WATER Day + 3-SULFINYL-PYRUVATE Day ⇌ SO3 Day + PYRUVATE Day  (defaultCompartment Day)

421. 4OH2OXOGLUTARALDOL-RXN (reac_168_Day)
   D-4-HYDROXY-2-KETO-GLUTARATE Day ⇌ PYRUVATE Day + GLYOX Day  (defaultCompartment Day)

422. GLYCINE-AMINOTRANSFERASE-RXN (reac_483_Day)
   GLY Day + 2-KETOGLUTARATE Day ⇌ GLT Day + GLYOX Day  (defaultCompartment Day)

423. GLUTDECARBOX-RXN (reac_470_Day)
   GLT Day ⇌ 4-AMINO-BUTYRATE Day + CARBON-DIOXIDE Day  (defaultCompartment Day)

424. GUANIDINOBUTYRASE-RXN (reac_507_Day)
   WATER Day + CPD-592 Day ⇌ 4-AMINO-BUTYRATE Day + UREA Day  (defaultCompartment Day)

425. ALLANTOICASE-RXN (reac_229_Day)
   WATER Day + ALLANTOATE Day ⇌ CPD-1091 Day + UREA Day  (defaultCompartment Day)

426. ARGINASE-RXN (reac_249_Day)
   WATER Day + ARG Day ⇌ UREA Day + L-ORNITHINE Day  (defaultCompartment Day)

427. RXN-34 (reac_904_Day)
   WATER Day + CANAVANINE Day ⇌ L-CANALINE Day + UREA Day  (defaultCompartment Day)

428. UREASE-RXN (reac_1652_Day)
   WATER Day + UREA Day ⇌ 2 AMMONIA Day + CARBON-DIOXIDE Day  (defaultCompartment Day)

429. NH3_tx (NH3_tx_Day)
   x_AMMONIA Day ⇌ AMMONIA Day  (defaultCompartment Day)

430. NICOTINAMID-RXN (reac_655_Day)
   WATER Day + NIACINAMIDE Day ⇌ NIACINE Day + AMMONIA Day  (defaultCompartment Day)

431. NMNAMIDOHYDRO-RXN (reac_660_Day)
   WATER Day + NICOTINAMIDE_NUCLEOTIDE Day ⇌ NICOTINATE_NUCLEOTIDE Day + AMMONIA Day  (defaultCompartment Day)

432. OHMETHYLBILANESYN-RXN (reac_668_Day)
   WATER Day + 4 PORPHOBILINOGEN Day ⇌ HYDROXYMETHYLBILANE Day + 4 AMMONIA Day  (defaultCompartment Day)

433. ORNITHINE-CYCLODEAMINASE-RXN (reac_672_Day)
   PRO Day + NADH Day + AMMONIA Day ⇌ L-ORNITHINE Day + NAD Day  (defaultCompartment Day)

434. GLYCERALDEHYDE-DEHYDRO-RXN (reac_479_Day)
   WATER Day + GLYCERALD Day + NAD Day ⇌ NADH Day + GLYCERATE Day  (defaultCompartment Day)

435. GKI-RXN (reac_435_Day)
   ATP Day + GLYCERATE Day ⇌ 2-PG Day + ADP Day  (defaultCompartment Day)

436. GLY3KIN-RXN (reac_476_Day)
   ATP Day + GLYCERATE Day ⇌ G3P Day + ADP Day  (defaultCompartment Day)

437. CBBLSSYN-RXN (reac_292_Day)
   OXYGEN-MOLECULE Day + d-ribulose-1,5-p_{2} Day ⇌ G3P Day + CPD-67 Day  (defaultCompartment Day)

438. PGLYCDEHYDROG-RXN (reac_691_Day)
   G3P Day + NAD Day ⇌ 3-P-HYDROXYPYRUVATE Day + NADH Day  (defaultCompartment Day)

439. GLYCERATE-DEHYDROGENASE-RXN (reac_480_Day)
   NADH Day + OH-PYR Day ⇌ GLYCERATE Day + NAD Day  (defaultCompartment Day)

440. RXN0-300 (reac_1374_Day)
   NADPH Day + OH-PYR Day ⇌ NADP Day + GLYCERATE Day  (defaultCompartment Day)

441. TSA-REDUCT-RXN-(NAD) (reac_1625_Day)
   NAD Day + GLYCERATE Day ⇌ TARTRONATE-S-ALD Day + NADH Day + PROTON Day  (defaultCompartment Day)

442. GLYCOLALD-DEHYDROG-RXN (reac_485_Day)
   WATER Day + GLYCOLALDEHYDE Day + NAD Day ⇌ GLYCOLLATE Day + NADH Day  (defaultCompartment Day)

443. GLYOXYLATE-REDUCTASE-(NADP+)-RXN (reac_491_Day)
   GLYCOLLATE Day + NADP Day ⇌ NADPH Day + GLYOX Day  (defaultCompartment Day)

444. GLYOCARBOLIG-RXN (reac_487_Day)
   2 GLYOX Day ⇌ TARTRONATE-S-ALD Day + CARBON-DIOXIDE Day  (defaultCompartment Day)

445. TSA-REDUCT-RXN-(NADP) (reac_1626_Day)
   NADP Day + GLYCERATE Day ⇌ NADPH Day + PROTON Day + TARTRONATE-S-ALD Day  (defaultCompartment Day)

446. FLAVONADPREDUCT-RXN (reac_402_Day)
   NADP Day + Reduced-flavodoxins Day ⇌ NADPH Day + Oxidized-flavodoxins Day + PROTON Day  (defaultCompartment Day)

447. FORMATE-DEHYDROGENASE-(NADP+)-RXN (reac_406_Day)
   FORMATE Day + NADP Day ⇌ NADPH Day + CARBON-DIOXIDE Day  (defaultCompartment Day)

448. GDP-4-DEHYDRO-D-RHAMNOSE-REDUCTASE-RXN-(NADP) (reac_429_Day)
   CPD-353 Day + NADP Day ⇌ NADPH Day + PROTON Day + GDP-4-DEHYDRO-6-DEOXY-D-MANNOSE Day  (defaultCompartment Day)

449. GLU6PDEHYDROG-RXN (reac_439_Day)
   NADP Day + GLC-6-P Day ⇌ NADPH Day + PROTON Day + D-6-P-GLUCONO-DELTA-LACTONE Day  (defaultCompartment Day)

450. GLUCONATE-5-DEHYDROGENASE-RXN-(NADP) (reac_445_Day)
   NADP Day + GLUCONATE Day ⇌ NADPH Day + 5-DEHYDROGLUCONATE Day  (defaultCompartment Day)

451. GLUCOSE-1-DEHYDROGENASE-RXN-(NADP) (reac_451_Day)
   NADP Day + GLC Day ⇌ NADPH Day + GLC-D-LACTONE Day  (defaultCompartment Day)

452. GLUTATHIONE-REDUCT-NADPH-RXN (reac_467_Day)
   NADPH Day + PROTON Day + OXIDIZED-GLUTATHIONE Day ⇌ NADP Day + 2 GLUTATHIONE Day  (defaultCompartment Day)

453. 1.8.4.9-RXN (reac_52_Day)
   AMP Day + SO3 Day + OXIDIZED-GLUTATHIONE Day ⇌ 2 GLUTATHIONE Day + APS Day  (defaultCompartment Day)

454. ADENYLYLSULFKIN-RXN (reac_211_Day)
   APS Day + ATP Day ⇌ PAPS Day + ADP Day  (defaultCompartment Day)

455. 1.8.4.8-RXN (reac_51_Day)
   Red-Thioredoxin Day + PAPS Day ⇌ PAP Day + SO3 Day + Ox-Thioredoxin Day  (defaultCompartment Day)

456. FLAVONOL-3-SULFOTRANSFERASE-RXN (reac_403_Day)
   CPD-520 Day + PAPS Day ⇌ PAP Day + CPD-1822 Day  (defaultCompartment Day)

457. STEROID-SULFOTRANSFERASE-RXN (reac_1571_Day)
   PAPS Day + PHENOLIC-STEROID Day ⇌ PAP Day + STEROID-O-SULFATE Day  (defaultCompartment Day)

458. RXN-1223 (reac_824_Day)
   UDP-GLUCOSE Day + SO3 Day ⇌ WATER Day + UDP-SULFOQUINOVOSE Day  (defaultCompartment Day)

459. 3.2.1.26-RXN (reac_145_Day)
   WATER Day + SUCROSE-6P Day ⇌ GLC-6-P Day + FRU Day  (defaultCompartment Day)

460. FRUCTOKINASE-RXN (reac_411_Day)
   FRU Day + ATP Day ⇌ FRUCTOSE-6P Day + ADP Day  (defaultCompartment Day)

461. 2TRANSKETO-RXN (reac_124_Day)
   XYLULOSE-5-PHOSPHATE Day + ERYTHROSE-4P Day ⇌ FRUCTOSE-6P Day + GAP Day  (defaultCompartment Day)

462. 1TRANSKETO-RXN (reac_55_Day)
   XYLULOSE-5-PHOSPHATE Day + RIBOSE-5P Day ⇌ D-SEDOHEPTULOSE-7-P Day + GAP Day  (defaultCompartment Day)

463. DXS-RXN (reac_386_Day)
   PYRUVATE Day + GAP Day ⇌ DEOXYXYLULOSE-5P Day + CARBON-DIOXIDE Day  (defaultCompartment Day)

464. 4.1.1.32-RXN (reac_157_Day)
   GTP Day + OXALACETIC_ACID Day ⇌ GDP Day + PHOSPHO-ENOL-PYRUVATE Day + CARBON-DIOXIDE Day  (defaultCompartment Day)

465. DAHPSYN-RXN (reac_338_Day)
   WATER Day + PHOSPHO-ENOL-PYRUVATE Day + ERYTHROSE-4P Day ⇌ Pi Day + 3-DEOXY-D-ARABINO-HEPTULOSONATE-7-P Day  (defaultCompartment Day)

466. ATP-CITRATE-(PRO-S-)-LYASE-RXN (reac_268_Day)
   ADP Day + OXALACETIC_ACID Day + ACETYL-COA Day + Pi Day ⇌ ATP Day + CIT Day + CO-A Day  (defaultCompartment Day)

467. CITSYN-RXN (reac_308_Day)
   WATER Day + OXALACETIC_ACID Day + ACETYL-COA Day ⇌ CO-A Day + CIT Day  (defaultCompartment Day)

468. mit Cit tx (mit_Cit_tx_Day)
   CIT Day ⇌ Citrate Day  (defaultCompartment Day)

469. mit_AconDHatase (mit_AconDHatase_Day)
   Citrate Day ⇌ CisAconitate Day  (defaultCompartment Day)

470. mit_AconHydr (mit_AconHydr_Day)
   CisAconitate Day ⇌ IsoCitrate Day  (defaultCompartment Day)

471. mit_IsoCitDH (mit_IsoCitDH_Day)
   NAD_mit Day + IsoCitrate Day ⇌ NAD_mitH Day + 2 Proton Day + mit_CO2 Day + AlphaKG Day  (defaultCompartment Day)

472. mit AKG tx (mit_AKG_tx_Day)
   2-KETOGLUTARATE Day ⇌ AlphaKG Day  (defaultCompartment Day)

473. mit_AlphaKGDH (mit_AlphaKGDH_Day)
   NAD_mit Day + CoA Day + AlphaKG Day ⇌ SucCoA Day + NAD_mitH Day + Proton Day + mit_CO2 Day  (defaultCompartment Day)

474. mit Complex I (mit_Complex_I_Day)
   NAD_mitH Day + 5 Proton Day + Q Day ⇌ QH2 Day + NAD_mit Day + 4 PROTON Day  (defaultCompartment Day)

475. mit_MalDH (mit_MalDH_Day)
   NAD_mit Day + Mal Day ⇌ NAD_mitH Day + OxalAc Day + Proton Day  (defaultCompartment Day)

476. mit_PyrDH (mit_PyrDH_Day)
   NAD_mit Day + Pyr Day + CoA Day ⇌ mit_CO2 Day + AcCoA Day + NAD_mitH Day  (defaultCompartment Day)

477. mit_CitSynth (mit_CitSynth_Day)
   WATER Day + OxalAc Day + AcCoA Day ⇌ CoA Day + Citrate Day  (defaultCompartment Day)

478. mit_SucThioK (mit_SucThioK_Day)
   SucCoA Day + ADP Day + Pi Day ⇌ Suc Day + CoA Day + ATP Day  (defaultCompartment Day)

479. mit Complex II (mit_Complex_II_Day)
   Q Day + Suc Day ⇌ QH2 Day + Fum Day  (defaultCompartment Day)

480. mit Fum tx (mit_Fum_tx_Day)
   FUM Day ⇌ Fum Day  (defaultCompartment Day)

481. mit_Fumarase (mit_Fumarase_Day)
   WATER Day + Fum Day ⇌ Mal Day  (defaultCompartment Day)

482. mit Mal tx (mit_Mal_tx_Day)
   MAL Day ⇌ Mal Day  (defaultCompartment Day)

483. mit_AOX (mit_AOX_Day)
   QH2 Day + 0.5 mit_O2 Day ⇌ Q Day  (defaultCompartment Day)

484. mit Complex III (mit_Complex_III_Day)
   QH2 Day + 2 Proton Day + 2 Cyt_ox Day ⇌ 2 Cyt_red Day + Q Day + 4 PROTON Day  (defaultCompartment Day)

485. mit Complex IV (mit_Complex_IV_Day)
   8 Proton Day + 4 Cyt_red Day + mit_O2 Day ⇌ 2 WATER Day + 4 PROTON Day + 4 Cyt_ox Day  (defaultCompartment Day)

486. ACETOACETATE-DECARBOXYLASE-RXN (reac_184_Day)
   PROTON Day + 3-KETOBUTYRATE Day ⇌ ACETONE Day + CARBON-DIOXIDE Day  (defaultCompartment Day)

487. ACETONE-CYANHYDRIN-LYASE-RXN (reac_187_Day)
   2-HYDROXY-2-METHYLPROPANENITRILE Day ⇌ HCN Day + ACETONE Day  (defaultCompartment Day)

488. ISOPROPANOL-DEHYDROGENASE-(NADP+)-RXN (reac_567_Day)
   NADP Day + ISO-PROPANOL Day ⇌ NADPH Day + ACETONE Day  (defaultCompartment Day)

489. RXN-8386 (reac_1312_Day)
   CPD-8191 Day + NADPH Day + OXYGEN-MOLECULE Day ⇌ WATER Day + NADP Day + PHYTOALEXIN-CMPD Day + ACETONE Day  (defaultCompartment Day)

490. RXN-8630 (reac_1352_Day)
   NADPH Day + OXYGEN-MOLECULE Day + ACETONE Day ⇌ WATER Day + ACETOL Day + NADP Day  (defaultCompartment Day)

491. RXN0-4281 (reac_1380_Day)
   NADPH Day + METHYL-GLYOXAL Day ⇌ ACETOL Day + NADP Day  (defaultCompartment Day)

492. GLUTRNAREDUCT-RXN (reac_474_Day)
   GLUTAMATE-1-SEMIALDEHYDE Day + GLT-tRNAs Day + NADP Day ⇌ Charged-GLT-tRNAs Day + NADPH Day + PROTON Day  (defaultCompartment Day)

493. GLUTSEMIALDEHYDROG-RXN (reac_475_Day)
   L-GLUTAMATE_GAMMA-SEMIALDEHYDE Day + Pi Day + NADP Day ⇌ L-GLUTAMATE-5-P Day + PROTON Day + NADPH Day  (defaultCompartment Day)

494. GLYC3PDEHYDROGBIOSYN-RXN-(NADP) (reac_478_Day)
   GLYCEROL-3P Day + NADP Day ⇌ NADPH Day + DIHYDROXY-ACETONE-PHOSPHATE Day + PROTON Day  (defaultCompartment Day)

495. HOMOSERDEHYDROG-RXN-(NADP) (reac_535_Day)
   NADP Day + HOMO-SER Day ⇌ NADPH Day + PROTON Day + L-ASPARTATE-SEMIALDEHYDE Day  (defaultCompartment Day)

496. ICOSANOYL-COA-SYNTHASE-RXN-(NADP) (reac_550_Day)
   MALONYL-COA Day + STEAROYL-COA Day + 2 NADPH Day ⇌ CARBON-DIOXIDE Day + ICOSANOYL-COA Day + CO-A Day + 2 NADP Day  (defaultCompartment Day)

497. ISOCITDEH-RXN (reac_563_Day)
   threo-d(s)-iso-citrate Day + NADP Day ⇌ NADPH Day + CARBON-DIOXIDE Day + 2-KETOGLUTARATE Day  (defaultCompartment Day)

498. ISOFLAVONE-2'-HYDROXYLASE-RXN (reac_565_Day)
   NADPH Day + FORMONONETIN Day + OXYGEN-MOLECULE Day ⇌ WATER Day + 2-HYDROXYFORMONONETIN Day + NADP Day  (defaultCompartment Day)

499. ISPH2-RXN-(NADP) (reac_570_Day)
   HYDROXY-METHYL-BUTENYL-DIP Day + PROTON Day + NADPH Day ⇌ WATER Day + delta(3)-isopentenyl-pp Day + NADP Day  (defaultCompartment Day)

500. KYNURENINE-3-MONOOXYGENASE-RXN (reac_576_Day)
   L-KYNURENINE Day + NADPH Day + OXYGEN-MOLECULE Day ⇌ WATER Day + 3-HYDROXY-L-KYNURENINE Day + NADP Day  (defaultCompartment Day)

501. MALIC-NADP-RXN (reac_605_Day)
   NADP Day + MAL Day ⇌ NADPH Day + PYRUVATE Day + CARBON-DIOXIDE Day  (defaultCompartment Day)

502. METHYLENETHFDEHYDROG-NADP-RXN (reac_625_Day)
   METHYLENE-THF Day + NADP Day ⇌ NADPH Day + 5,10-methenyl-thf Day  (defaultCompartment Day)

503. N-ACETYLGLUTPREDUCT-RXN (reac_636_Day)
   CPD-469 Day + NADP Day + Pi Day ⇌ NADPH Day + N-ACETYL-GLUTAMYL-P Day  (defaultCompartment Day)

504. NADH-KINASE-RXN (reac_643_Day)
   NADH Day + ATP Day ⇌ NADPH Day + ADP Day  (defaultCompartment Day)

505. NADPHOxid (NADPHOxid_Day)
   NADPH Day ⇌ NADP Day  (defaultCompartment Day)

506. NAD-KIN-RXN (reac_639_Day)
   ATP Day + NAD Day ⇌ NADP Day + ADP Day  (defaultCompartment Day)

507. NADPPHOSPHAT-RXN (reac_647_Day)
   WATER Day + NADP Day ⇌ Pi Day + NAD Day  (defaultCompartment Day)

508. GLYCOLALDREDUCT-RXN (reac_486_Day)
   GLYCOL Day + NAD Day ⇌ NADH Day + GLYCOLALDEHYDE Day  (defaultCompartment Day)

509. H2NEOPTERINALDOL-RXN (reac_515_Day)
   DIHYDRO-NEO-PTERIN Day ⇌ AMINO-OH-HYDROXYMETHYL-DIHYDROPTERIDINE Day + GLYCOLALDEHYDE Day  (defaultCompartment Day)

510. H2PTERIDINEPYROPHOSPHOKIN-RXN (reac_517_Day)
   AMINO-OH-HYDROXYMETHYL-DIHYDROPTERIDINE Day + ATP Day ⇌ AMP Day + DIHYDROPTERIN-CH2OH-PP Day  (defaultCompartment Day)

511. H2PTEROATESYNTH-RXN (reac_518_Day)
   P-AMINO-BENZOATE Day + DIHYDROPTERIN-CH2OH-PP Day ⇌ PPI Day + 7,8-dihydropteroate Day  (defaultCompartment Day)

512. FARNESYLTRANSTRANSFERASE-RXN (reac_396_Day)
   delta(3)-isopentenyl-pp Day + FARNESYL-PP Day ⇌ PPI Day + GERANYLGERANYL-PP Day  (defaultCompartment Day)

513. FPPSYN-RXN (reac_410_Day)
   delta(3)-isopentenyl-pp Day + GERANYL-PP Day ⇌ PPI Day + FARNESYL-PP Day  (defaultCompartment Day)

514. GLUC1PADENYLTRANS-RXN (reac_440_Day)
   GLC-1-P Day + ATP Day ⇌ PPI Day + ADP-D-GLUCOSE Day  (defaultCompartment Day)

515. GLUC1PURIDYLTRANS-RXN (reac_441_Day)
   UTP Day + GLC-1-P Day ⇌ UDP-GLUCOSE Day + PPI Day  (defaultCompartment Day)

516. GPPSYN-RXN (reac_500_Day)
   CPD-4211 Day + delta(3)-isopentenyl-pp Day ⇌ PPI Day + GERANYL-PP Day  (defaultCompartment Day)

517. GTP-CYCLOHYDRO-II-RXN (reac_504_Day)
   3 WATER Day + GTP Day ⇌ PPI Day + DIAMINO-OH-PHOSPHORIBOSYLAMINO-PYR Day + FORMATE Day  (defaultCompartment Day)

518. ARYLFORMAMIDASE-RXN (reac_257_Day)
   WATER Day + N-FORMYLKYNURENINE Day ⇌ FORMATE Day + L-KYNURENINE Day  (defaultCompartment Day)

519. DIOHBUTANONEPSYN-RXN (reac_369_Day)
   RIBULOSE-5P Day ⇌ FORMATE Day + DIHYDROXY-BUTANONE-P Day  (defaultCompartment Day)

520. FHLMULTI-RXN (reac_401_Day)
   FORMATE Day ⇌ HYDROGEN-MOLECULE Day + CARBON-DIOXIDE Day  (defaultCompartment Day)

521. H2-METHYLENE-THMPT-DEHYDRO-RXN (reac_514_Day)
   HYDROGEN-MOLECULE Day + METHENYLTETRAHYDROMETHANOPTERIN Day ⇌ METHYLENETETRAHYDROMETHANOPTERIN Day + PROTON Day  (defaultCompartment Day)

522. 1.5.99.9-RXN (reac_49_Day)
   Factor-420 Day + METHYLENETETRAHYDROMETHANOPTERIN Day ⇌ Reduced-Factor-F420 Day + METHENYLTETRAHYDROMETHANOPTERIN Day  (defaultCompartment Day)

523. 3.5.4.27-RXN (reac_149_Day)
   WATER Day + METHENYLTETRAHYDROMETHANOPTERIN Day ⇌ FORMYL-THMPT Day  (defaultCompartment Day)

524. METHELENE-THMPT-OXI-RXN (reac_618_Day)
   Factor-420 Day + METHYL-THMPT Day ⇌ Reduced-Factor-F420 Day + METHYLENETETRAHYDROMETHANOPTERIN Day  (defaultCompartment Day)

525. HOMOSERDEHYDROG-RXN-(NAD) (reac_534_Day)
   HOMO-SER Day + NAD Day ⇌ NADH Day + PROTON Day + L-ASPARTATE-SEMIALDEHYDE Day  (defaultCompartment Day)

526. HISTALDEHYD-RXN (reac_520_Day)
   WATER Day + NAD Day + HISTIDINAL Day ⇌ NADH Day + HIS Day  (defaultCompartment Day)

527. HISTIDINE-DECARBOXYLASE-RXN (reac_523_Day)
   HIS Day ⇌ HISTAMINE Day + CARBON-DIOXIDE Day  (defaultCompartment Day)

528. 4.1.1.45-RXN (reac_158_Day)
   2-AMINO-3-3-OXOPROP-2-ENYL-BUT-2-ENEDI Day ⇌ 2-AMINOMUCONATE_SEMIALDEHYDE Day + CARBON-DIOXIDE Day  (defaultCompartment Day)

529. 4.1.1.72-RXN (reac_159_Day)
   2-KETO-3-METHYL-VALERATE Day ⇌ METHYLBUT-CPD Day + CARBON-DIOXIDE Day  (defaultCompartment Day)

530. RXN-7694 (reac_1178_Day)
   METHYLBUT-CPD Day + NADH Day ⇌ NAD Day + CPD-7033 Day  (defaultCompartment Day)

531. HISTOLDEHYD-RXN (reac_525_Day)
   HISTIDINOL Day + NAD Day ⇌ NADH Day + HISTIDINAL Day  (defaultCompartment Day)

532. HYDROXYMETHYLGLUTARYL-COA-REDUCTASE-RXN (reac_543_Day)
   MEVALONATE Day + 2 NAD Day + CO-A Day ⇌ 2 NADH Day + 2 PROTON Day + 3-HYDROXY-3-METHYL-GLUTARYL-COA Day  (defaultCompartment Day)

533. HYDROXYPYRROLINEDEH-RXN (reac_546_Day)
   2 WATER Day + PYRROLINE-HYDROXY-CARBOXYLATE Day + NAD Day ⇌ L-ERYTHRO-4-HYDROXY-GLUTAMATE Day + NADH Day  (defaultCompartment Day)

534. ICOSANOYL-COA-SYNTHASE-RXN-(NAD) (reac_549_Day)
   MALONYL-COA Day + 2 NADH Day + STEAROYL-COA Day + 2 PROTON Day ⇌ 2 NAD Day + CARBON-DIOXIDE Day + WATER Day + ICOSANOYL-COA Day + CO-A Day  (defaultCompartment Day)